One subsystem of BC04_20 (blhansen/GEM_method_review), a genome-scale metabolic model of an organism or community that the file does not name: 5 reactions and 5 genes.
The model file names no subsystems; reactions are grouped by the subsystem or pathway that their identifiers have in BiGG, VMH, KEGG or MetaCyc, so a group may be only a fragment of its pathway.

reaction | equation | compartment | EC | gene rule | PMID
alanyl aminopeptidase (cys-gly) (e) | L-cysteinylglycine + H2O → L-cysteine + glycine | extracellular space | 3.4.11.1, 3.4.11.2, 3.4.11.23 | HGNC:500 | -
(5-L-Glutamyl)-L-amino-acid 5-glutamyltransferase (cyclizing) Glutathione metabolism EC:2.3.2.4 | L-gamma-glutamyl-L-cysteinate(1-) → 5-oxoprolinate + L-cysteine | cytoplasm | 2.3.2.4 | HGNC:21705 | -
gamma-glutamylcyclotransferase | L-gamma-glutamyl-L-alanine [extracellular space] → 5-oxoprolinate [cytoplasm] + L-alanine [cytoplasm] | several | - | HGNC:21705 | -
Glutathione transport into mitochondria | ATP(4-) [cytoplasm] + glutathionate(1-) [cytoplasm] + H2O [cytoplasm] → ADP(3-) [cytoplasm] + glutathionate(1-) [mitochondrion] + H+ [cytoplasm] + phosphate [cytoplasm] | several | - | - | -
glutathione peroxidase, mitochondria | 2 glutathionate(1-) + hydrogen peroxide → glutathione disulfide(2-) + 2 H2O | mitochondrion | 1.11.1.9 | HGNC:4553 or HGNC:4556 or HGNC:9354 | -

Subsystem: Glutathione metabolism